Transport, ER membrane to Golgi membrane in Yarrowia lipolytica
Subsystem of Genome-scale model of Yarrowia lipolytica W29 (yhong075-sketch/iyali26_gem), a genome-scale metabolic model of Yarrowia lipolytica. It holds 5 reactions.

- diglyceride [endosomal membrane] → diglyceride [Golgi membrane]. diglyceride transport, ER membrane-Golgi membrane, no gene assigned. Closed in the default model.
- phosphatidate [endosomal membrane] ⇌ phosphatidate [Golgi membrane]. phosphatidate transport, ER membrane-Golgi membrane, no gene assigned.
- 1-phosphatidyl-1D-myo-inositol [endosomal membrane] ⇌ 1-phosphatidyl-1D-myo-inositol [Golgi membrane]. 1-phosphatidyl-1D-myo-inositol transport, ER membrane-Golgi membrane, no gene assigned.
- phosphatidyl-L-serine [endosomal membrane] ⇌ phosphatidyl-L-serine [Golgi membrane]. phosphatidyl-L-serine transport, ER membrane-Golgi membrane, no gene assigned.
- phosphatidylethanolamine [Golgi membrane] ⇌ phosphatidylethanolamine [endosomal membrane]. phosphatidylethanolamine transport, Golgi membrane-ER membrane, no gene assigned.